One subsystem of 35790.36 (emmamglass/PATHGENN), a genome-scale metabolic model of Rickettsia japonica: 15 reactions and 6 genes.
The model file names no subsystems; reactions are grouped by the subsystem or pathway that their identifiers have in BiGG, VMH, KEGG or MetaCyc, so a group may be only a fragment of its pathway.
Identifiers like ras:RAS_02300 are KEGG genes, often of other species, which seem to stand in for this genome's matching genes.

reaction | equation | compartment | EC | gene rule | PMID
(3R)-3-Hydroxyacyl-CoA:NADP+ oxidoreductase | (R)-3-Hydroxyacyl-CoA + NADP <-> 3-Oxoacyl-CoA + NADPH + H+ | cytosol | 1.1.1.330, 1.1.1.36 | ras:RAS_02300 | -
Acetyl-Coa C-Acyltransferase, Putative / 3-Ketoacyl-Coa Thiolase, Putative | Butyryl-CoA + Acetyl-CoA <-> 3-Oxohexanoyl-CoA + CoA | cytosol | 2.3.1.16, 2.3.1.9 | rhe:Rh054_06225 | -
3-Hydroxyacyl-Coa Dehydrogenase (C6:0) | NADH + H+ + 3-Oxohexanoyl-CoA <-> NAD + (S)-Hydroxyhexanoyl-CoA | cytosol | 1.1.1.211, 1.1.1.35 | rfe:RF_0890 or ram:MCE_04950 or cpau:EHF44_27625 | -
Enoyl-Coa Hydratase (C6:0) | (S)-Hydroxyhexanoyl-CoA <-> (2E)-Hexenoyl-CoA + H2O | cytosol | 4.2.1.-, 4.2.1.17, 4.2.1.74 | dex:HWD60_13890 or rfe:RF_0890 or ram:MCE_04950 | -
(3S)-3-Hydroxyacyl-CoA hydro-lyase | (S)-3-Hydroxyacyl-CoA <-> trans-2-Enoyl-CoA + H2O | cytosol | 4.2.1.-, 4.2.1.134, 4.2.1.17 | dex:HWD60_13890 | -
3-Hydroxyacyl-Coa Dehydrogenase (C8:0) | 3-Oxooctanoyl-CoA + NADH + H+ <-> NAD + (S)-Hydroxyoctanoyl-CoA | cytosol | 1.1.1.211, 1.1.1.35 | rfe:RF_0890 or ram:MCE_04950 or cpau:EHF44_27625 | -
Enoyl-Coa Hydratase (C8:0) | (S)-Hydroxyoctanoyl-CoA <-> (2E)-Octenoyl-CoA + H2O | cytosol | 4.2.1.17, 4.2.1.74 | dex:HWD60_13890 or rfe:RF_0890 or ram:MCE_04950 | -
3-Hydroxyacyl-Coa Dehydrogenase (C12:0) | 3-Oxododecanoyl-CoA + NADH + H+ <-> NAD + (S)-3-Hydroxydodecanoyl-CoA | cytosol | 1.1.1.211, 1.1.1.35 | rfe:RF_0890 or ram:MCE_04950 or cpau:EHF44_27625 | -
Enoyl-Coa Hydratase (C12:0) | (S)-3-Hydroxydodecanoyl-CoA <-> (2E)-Dodecenoyl-CoA + H2O | cytosol | 4.2.1.17, 4.2.1.74 | dex:HWD60_13890 or rfe:RF_0890 or ram:MCE_04950 | -
3-Hydroxyacyl-Coa Dehydrogenase (C14:0) | 3-Oxotetradecanoyl-CoA + NADH + H+ <-> NAD + (S)-3-Hydroxytetradecanoyl-CoA | cytosol | 1.1.1.211, 1.1.1.35 | rfe:RF_0890 or ram:MCE_04950 or cpau:EHF44_27625 | -
Enoyl-Coa Hydratase (C14:0) | (S)-3-Hydroxytetradecanoyl-CoA <-> (2E)-Tetradecenoyl-CoA + H2O | cytosol | 4.2.1.17, 4.2.1.74 | dex:HWD60_13890 or rfe:RF_0890 or ram:MCE_04950 | -
3-Hydroxyacyl-Coa Dehydrogenase (C16:0) | 3-Oxopalmitoyl-CoA + NADH + H+ <-> NAD + (S)-3-Hydroxyhexadecanoyl-CoA | cytosol | 1.1.1.211, 1.1.1.35 | rfe:RF_0890 or ram:MCE_04950 or cpau:EHF44_27625 | -
Enoyl-Coa Hydratase (C16:0) | (S)-3-Hydroxyhexadecanoyl-CoA <-> (2E)-Hexadecenoyl-CoA + H2O | cytosol | 4.2.1.17, 4.2.1.74 | dex:HWD60_13890 or rfe:RF_0890 or ram:MCE_04950 | -
3-Hydroxyacyl-Coa Dehydrogenase (C10:0) | 3-Oxodecanoyl-CoA + NADH + H+ <-> NAD + (S)-Hydroxydecanoyl-CoA | cytosol | 1.1.1.211, 1.1.1.35 | cpau:EHF44_27625 | -
Enoyl-Coa Hydratase (C10:0) | (S)-Hydroxydecanoyl-CoA <-> (2E)-Decenoyl-CoA + H2O | cytosol | 4.2.1.17, 4.2.1.74 | dex:HWD60_13890 or rfe:RF_0890 or ram:MCE_04950 | -

Subsystem: Fatty acid elongation